Cardiolipin Biosynthesis CL(22:6(4Z,7Z,10Z,13Z,16Z,19Z)/18:4(6Z,9Z,12Z,15Z)/20:5(5Z,8Z,11Z,14Z,17Z)/16:0) (SMP0245167)

Organism: Homo sapiens
Category: Metabolite Pathway / Metabolic

Reactions among these elements:
1. Dihydroxyacetone phosphate + NADH => Glycerol 3-phosphate + NAD; catalyst: Glycerol-3-phosphate dehydrogenase [NAD(+)], cytoplasmic (GPD1)
2. Docosahexaenoyl-CoA + Glycerol 3-phosphate => Coenzyme A + LysoPA(22:6(4Z,7Z,10Z,13Z,16Z,19Z)/0:0); catalyst: Glycerol-3-phosphate acyltransferase (GPAM)

Proteins:
Glycerol-3-phosphate dehydrogenase [NAD(+)], cytoplasmic (GPD1, P21695); 1-Acyl-sn-glycerol-3-phosphate acyltransferase epsilon (AGPAT5, Q9NUQ2); Phosphatidate cytidylyltransferase 2 (CDS2, O95674); CDP-diacylglycerol--glycerol-3-phosphate 3-phosphatidyltransferase, mitochondrial (PGS1, Q32NB8); Phosphatidylglycerophosphatase and protein-tyrosine phosphatase 1 (PTPMT1, Q8WUK0); Cardiolipin synthase (CRLS1, Q9UJA2); Glycerol-3-phosphate acyltransferase

Genes in the diagram:
GPAM

Metabolites:
Coenzyme A; Cytidine monophosphate; Cytidine triphosphate; Dihydroxyacetone phosphate; Docosahexaenoyl-CoA; Glycerol 3-phosphate; Hydrogen Ion; LysoPA(22:6(4Z,7Z,10Z,13Z,16Z,19Z)/0:0); NAD; NADH; PA(22:6(4Z,7Z,10Z,13Z,16Z,19Z)/18:4(6Z,9Z,12Z,15Z)); PG(16:0/16:0); Phosphate; Pyrophosphate; Stearidonoyl-CoA; Water

Summary:
Cardiolipin (CL) is an important component of the inner mitochondrial membrane where it constitutes about 20% of the total lipid composition. It is essential for the optimal function of numerous enzymes that are involved in mitochondrial energy metabolism (Wikipedia). Cardiolipin biosynthesis occurs mainly in the mitochondria, but there also exists an alternative synthesis route for CDP-diacylglycerol that takes place in the endoplasmic reticulum. This second route may supplement this pathway. All membrane-localized enzymes are coloured dark green in the image. First, dihydroxyacetone phosphate (or glycerone phosphate) from glycolysis is used by the cytosolic enzyme glycerol-3-phosphate dehydrogenase [NAD(+)] to synthesize sn-glycerol 3-phosphate. Second, the mitochondrial outer membrane enzyme glycerol-3-phosphate acyltransferase esterifies an acyl-group to the sn-1 position of sn-glycerol 3-phosphate to form 1-acyl-sn-glycerol 3-phosphate (lysophosphatidic acid or LPA). Third, the enzyme 1-acyl-sn-glycerol-3-phosphate acyltransferase converts LPA into phosphatidic acid (PA or 1,2-diacyl-sn-glycerol 3-phosphate) by esterifying an acyl-group to the sn-2 position of the glycerol backbone. PA is then transferred to the inner mitochondrial membrane to continue cardiolipin synthesis. Fourth, magnesium-dependent phosphatidate cytidylyltransferase catalyzes the conversion of PA into CDP-diacylglycerol. Fifth, CDP-diacylglycerol--glycerol-3-phosphate 3-phosphatidyltransferase synthesizes phosphatidylglycerophosphate (PGP). Sixth, phosphatidylglycerophosphatase and protein-tyrosine phosphatase dephosphorylates PGP to form phosphatidylglycerol (PG). Last, cardiolipin synthase catalyzes the synthesis of cardiolipin by transferring a phosphatidyl group from a second CDP-diacylglycerol to PG. It requires a divalent metal cation cofactor.

References:
PMID 16678169, PMID 21173190, PMID 22409430, PMID 18238778, PMID 16460752, PMID 24549054, PMID 7772607, PMID 14702039, PMID 17974005